Path2Models BMID000000141873: D-Glutamine and D-glutamate metabolism
Organism: Staphylococcus aureus subsp. aureus M013
6 reactions and 7 genes.
The model assigns no subsystems; reactions are grouped by the KEGG pathway of their KEGG reaction, so a group may be only a fragment of its pathway. Arrows are two-way because the pipeline did not curate directions.

reaction | equation | compartment | EC | gene rule | PMID
UDP-N-acetylmuramoyl-L-alanine:D-glutamate ligase(ADP-forming) | H(+) + ADP + phosphate + UDP-N-acetylmuramoyl-L-alanyl-D-glutamate(4-) <-> UDP-N-acetylmuramoyl-L-alaninate(3-) + ATP + D-glutamate | intracellular | 6.3.2.9 | M013TW_1117 | -
glutamate racemase | L-glutamate <-> D-glutamate | intracellular | 5.1.1.3 | M013TW_1083 | -
UDP-N-acetylmuramate:L-alanine ligase (ADP-forming) | H(+) + UDP-N-acetylmuramoyl-L-alaninate(3-) + ADP + phosphate <-> ATP + L-alanine zwitterion + UDP-N-acetyl-alpha-D-muramate | intracellular | 6.3.2.8 | M013TW_1754 | -
L-Glutamine amidohydrolase | H2O + L-glutamine zwitterion <-> NH4(+) + L-glutamate | intracellular | 1.4.1.13, 1.4.7.1, 3.5.1.2, 3.5.1.38, 4.3.3.6, 6.3.5.4, 6.3.5.5 | M013TW_1250 | -
L-glutamate:NAD+ oxidoreductase (deaminating) | H2O + NAD(+) + L-glutamate <-> H(+) + NADH(2-) + NH4(+) + 2-oxoglutarate | intracellular | 1.4.1.2, 1.4.1.3, 1.4.1.4 | M013TW_0877 or M013TW_0436 or M013TW_0437 | -
L-Glutamate:NADP+ oxidoreductase (deaminating) | H2O + NADP(+) + L-glutamate <-> H(+) + NH4(+) + 2-oxoglutarate + NADPH | intracellular | 1.4.1.13, 1.4.1.2, 1.4.1.3, 1.4.1.4 | M013TW_0436 or M013TW_0437 or M013TW_0877 | -